One subsystem of Model Exported from COBRA Toolbox (hongzhonglu/yeast_GEM_multi_omics_analysis), a genome-scale metabolic model of Saccharomyces cerevisiae S288C: 62 reactions and 40 genes.

1. 3',5'-cyclic-nucleotide phosphodiesterase
   3',5'-cyclic AMP + H2O => AMP + H+  (cytoplasm)
   Genes: PDE1 [YGL248W] or PDE2 [YOR360C]

2. adenosine monophosphate deaminase
   AMP + H+ + H2O => ammonium + IMP  (cytoplasm)
   Genes: AMD1 [YML035C]

3. adenylosuccinate synthase
   GTP + IMP + L-aspartate => adenylo-succinate + GDP + 2 H+ + phosphate  (cytoplasm)
   Genes: ADE12 [YNL220W]

4. adenylosuccinate lyase
   adenylo-succinate <=> AMP + fumarate  (cytoplasm)
   Genes: ADE13 [YLR359W]

5. IMP dehydrogenase
   H2O + IMP + NAD => H+ + NADH + xanthosine-5-phosphate  (cytoplasm)
   Genes: IMD2 [YHR216W] or IMD3 [YLR432W] or IMD4 [YML056C]

6. GMP synthase
   ATP + H2O + L-glutamine + xanthosine-5-phosphate => AMP + diphosphate + GMP + 2 H+ + L-glutamate  (cytoplasm)
   Genes: GUA1 [YMR217W]

7. guanylate kinase
   ATP + GMP => ADP + GDP  (cytoplasm)
   Genes: GUK1 [YDR454C]

8. guanylate kinase (GMP:dATP)
   dATP + GMP <=> dADP + GDP  (cytoplasm)
   Genes: GUK1 [YDR454C]

9. nucleoside diphosphate kinase
   ATP + dADP => ADP + dATP  (cytoplasm)
   Genes: YNK1 [YKL067W]

10. dATP deamination
   dATP + H+ + H2O => ammonium + dITP  (cytoplasm)

11. nucleoside diphosphate kinase
   ATP + dIDP <=> ADP + dITP  (cytoplasm)
   Genes: YNK1 [YKL067W]

12. Endopolyphosphatase (EC 3.6.1.10) (Deoxyadenosine triphosphate phosphohydrolase) (dATP phosphohydrolase) (EC 3.6.1.-) (Exopolyphosphatase) (EC 3.6.1.11) (Phosphate metabolism protein 5)
   dATP + H2O => dADP + H+ + phosphate  (cytoplasm)
   Genes: PPN1 [YDR452W]
   Note: added after new annotation (PR #142)

13. dADP deamination
   dADP + H+ + H2O => ammonium + dIDP  (cytoplasm)

14. deoxyadenylate kinase
   ATP + dAMP <=> ADP + dADP  (cytoplasm)
   Genes: FAP7 [YDL166C]

15. 5'-nucleotidase (GMP)
   GMP + H2O => guanosine + phosphate  (cytoplasm)
   Genes: PHM8 [YER037W]

16. guanosine kinase
   ATP + guanosine => ADP + GMP + H+  (cytoplasm)

17. 5'-nucleotidase (XMP)
   H2O + xanthosine-5-phosphate => phosphate + xanthosine  (cytoplasm)

18. inosine monophosphate cyclohydrolase
   phosphoribosyl-formamido-carboxamide <=> H2O + IMP  (cytoplasm)
   Genes: ADE16 [YLR028C] or ADE17 [YMR120C]

19. adenylate kinase
   AMP + ATP => 2 ADP  (cytoplasm)
   Genes: FAP7 [YDL166C] or ADK1 [YDR226W]

20. adenylate kinase
   AMP + ATP => 2 ADP  (cytoplasm)
   Genes: ADK2 [YER170W]

21. adenylate kinase (GTP)
   AMP + GTP <=> ADP + GDP  (cytoplasm)
   Genes: ADK2 [YER170W]

22. allantoate amidinohydrolase
   allantoate + H2O <=> urea + ureidoglycolic acid  (cytoplasm)
   Genes: DAL2 [YIR029W]
   Note: KEGG ID curated (PR #220)

23. ATP adenylyltransferase
   ADP + GTP + H+ => P1-(5'-adenosyl),P4-(5'-guanosyl) tetraphosphate + phosphate  (cytoplasm)
   Genes: APA1 [YCL050C]

24. ATP adenylyltransferase
   GDP + GTP + H+ => P(1),P(4)-bis(5'-guanosyl) tetraphosphate + phosphate  (cytoplasm)
   Genes: APA1 [YCL050C]

25. guanine phosphoribosyltransferase
   guanine + PRPP => diphosphate + GMP  (cytoplasm)
   Genes: HPT1 [YDR399W]

26. hypoxanthine phosphoribosyltransferase (Hypoxanthine)
   hypoxanthine + PRPP => diphosphate + IMP  (cytoplasm)
   Genes: HPT1 [YDR399W]

27. nucleoside diphosphate kinase
   ATP + GDP => ADP + GTP  (cytoplasm)
   Genes: YNK1 [YKL067W]

28. nucleoside triphosphatase
   GTP + H2O => GDP + H+ + phosphate  (cytoplasm)
   Genes: FUN12 [YAL035W] or DNM1 [YLL001W] or YND1 [YER005W]

29. phosphoribosylpyrophosphate amidotransferase
   H2O + L-glutamine + PRPP => 5-phosphoribosylamine + diphosphate + L-glutamate  (cytoplasm)
   Genes: ADE4 [YMR300C]

30. phosphoribosylglycinamidine synthetase
   5-phosphoribosylamine + ATP + L-glycine => 5-phospho-ribosyl-glycineamide + ADP + H+ + phosphate  (cytoplasm)
   Genes: ADE57 [YGL234W]

31. glycinamide ribotide transformylase
   10-formyl-THF + 5-phospho-ribosyl-glycineamide => 5'-phosphoribosyl-N-formylglycineamide + H+ + THF  (cytoplasm)
   Genes: ADE8 [YDR408C]

32. 5'-phosphoribosylformyl glycinamidine synthetase
   5'-phosphoribosyl-N-formylglycineamide + ATP + H2O + L-glutamine => 5'-phosphoribosyl-N-formylglycineamidine + ADP + H+ + L-glutamate + phosphate  (cytoplasm)
   Genes: ADE6 [YGR061C]

33. phopshoribosylaminoimidazole synthetase
   5'-phosphoribosyl-N-formylglycineamidine + ATP => 5'-phosphoribosyl-5-aminoimidazole + ADP + H+ + phosphate  (cytoplasm)
   Genes: ADE57 [YGL234W]
   Note: MetaNetX ID curated (PR #220) | alternative MetaNetX ID MNXR108734 (PR #220) | model.S(601,678) curated (PR #222)

34. phosphoribosylaminoimidazole-carboxylase
   5'-phosphoribosyl-5-aminoimidazole + CO2 => H+ + phosphoribosyl-carboxy-aminoimidazole  (cytoplasm)
   Genes: ADE2 [YOR128C]
   Note: alternative MetaNetX ID MNXR136160 (PR #220) | KEGG ID curated (PR #220) | alternative KEGG ID "R07404, R7405" (PR #220) | model.S(288,700) curated (PR #222) | model.S(324,700) curated (PR #222) | model.S(610,700) curated (PR #222) | model.S(1035,700) curated (PR #222)

35. phosphoribosyl amino imidazolesuccinocarbozamide synthetase
   ATP + L-aspartate + phosphoribosyl-carboxy-aminoimidazole => 5'-phosphoribosyl-4-(N-succinocarboxamide)-5-aminoimidazole + ADP + 2 H+ + phosphate  (cytoplasm)
   Genes: ADE1 [YAR015W]
   Note: model.S(601,697) curated (PR #222)

36. adenylosuccinate lyase (AICAR)
   5'-phosphoribosyl-4-(N-succinocarboxamide)-5-aminoimidazole => AICAR + fumarate  (cytoplasm)
   Genes: ADE13 [YLR359W]

37. phosphoribosylaminoimidazolecarboxamide formyltransferase
   10-formyl-THF + AICAR <=> phosphoribosyl-formamido-carboxamide + THF  (cytoplasm)
   Genes: ADE16 [YLR028C] or ADE17 [YMR120C]

38. ribonucleoside-triphosphate reductase (ATP)
   ATP + H+ + TRX1 => dATP + H2O + TRX1 disulphide  (cytoplasm)
   Genes: TRX2 [YGR209C]
   Note: alternative MetaNetX ID MNXR137376 (PR #220) | model.S(601,741) curated (PR #222)

39. ribonucleoside-triphosphate reductase (GTP)
   GTP + H+ + TRX1 => dGTP + H2O + TRX1 disulphide  (cytoplasm)
   Genes: TRX2 [YGR209C]
   Note: alternative MetaNetX ID MNXR137377 (PR #220) | model.S(601,743) curated (PR #222)

40. nucleoside-triphosphatase (dGTP)
   dGTP + H2O => dGDP + H+ + phosphate  (cytoplasm)

41. deoxyguanylate kinase (dGMP:ATP)
   ATP + dGMP <=> ADP + dGDP  (cytoplasm)
   Genes: GUK1 [YDR454C]

42. nucleoside diphosphate kinase
   ATP + dGDP => ADP + dGTP  (cytoplasm)
   Genes: YNK1 [YKL067W]

43. nucleoside-diphosphatase (dGDP)
   dGDP + H2O => dGMP + H+ + phosphate  (cytoplasm)

44. 5'-nucleotidase (dGMP)
   dGMP + H2O => 2'-deoxyguanosine + phosphate  (cytoplasm)
   Genes: YGK1 [YGL101W] or YBR242W

45. ribonucleotide reductase
   ADP + H+ + TRX1 => dADP + H2O + TRX1 disulphide  (cytoplasm)
   Genes: RNR1 [YER070W] or RNR4 [YGR180C] or RNR3 [YIL066C] or RNR2 [YJL026W]
   Note: alternative MetaNetX ID MNXR137337 (PR #220) | model.S(601,745) curated (PR #222)

46. ribonucleotide reductase
   ADP + H+ + TRX1 => dADP + H2O + TRX1 disulphide  (cytoplasm)
   Genes: RNR1 [YER070W] or RNR4 [YGR180C] or RNR3 [YIL066C] or RNR2 [YJL026W]
   Note: alternative MetaNetX ID MNXR137337 (PR #220) | model.S(607,746) curated (PR #222)

47. ribonucleotide reductase
   GDP + H+ + TRX1 => dGDP + H2O + TRX1 disulphide  (cytoplasm)
   Genes: RNR1 [YER070W] or RNR4 [YGR180C] or RNR3 [YIL066C] or RNR2 [YJL026W]
   Note: alternative MetaNetX ID MNXR137338 (PR #220) | model.S(601,749) curated (PR #222)

48. ribonucleotide reductase
   GDP + H+ + TRX1 => dGDP + H2O + TRX1 disulphide  (cytoplasm)
   Genes: RNR1 [YER070W] or RNR4 [YGR180C] or RNR3 [YIL066C] or RNR2 [YJL026W]
   Note: alternative MetaNetX ID MNXR137338 (PR #220) | model.S(607,750) curated (PR #222)

49. 5'-nucleotidase (AMP)
   AMP + H2O => adenosine + phosphate  (cytoplasm)

50. adenosine kinase
   adenosine + ATP => ADP + AMP + H+  (cytoplasm)
   Genes: ADO1 [YJR105W]

51. adenosine phosphorylase
   adenosine + phosphate <=> adenine + alpha-D-ribose 1-phosphate(2-)  (cytoplasm)
   Genes: PNP1 [YLR209C]
   Note: New rxns from databases curation (PR #304)

52. 5'-nucleotidase (dAMP)
   dAMP + H2O => 2'-deoxyadenosine + phosphate  (cytoplasm)
   Genes: YGK1 [YGL101W] or YBR242W

53. ATP deamination
   ATP + H+ + H2O => ammonium + ITP  (cytoplasm)

54. ADP deamination
   ADP + H+ + H2O => ammonium + IDP  (cytoplasm)

55. nucleoside diphosphate kinase
   ATP + IDP => ADP + ITP  (cytoplasm)
   Genes: YNK1 [YKL067W]

56. insosine kinase
   ATP + inosine => ADP + H+ + IMP  (cytoplasm)

57. Polyphosphate phosphohydrolase
   H2O + polyphosphate <=> H+ + 2 phosphate  (cytoplasm)
   Genes: PPX1 [YHR201C] or PPN1 [YDR452W]
   Note: added after new annotation (PR #142)

58. alkaline phosphatase
   H2O + guanosine 2'-monophosphate => guanosine + phosphate  (cytoplasm)

59. Guanosine 3'-phosphate phosphohydrolase
   H2O + 3'-GMP => guanosine + phosphate  (cytoplasm)

60. adenosine 3'-phosphate phosphohydrolase
   H2O + 3'-AMP => adenosine + phosphate  (cytoplasm)

61. Triphosphate phosphohydrolase
   H2O + triphosphate => diphosphate + phosphate  (cytoplasm)
   Genes: PPX1 [YHR201C] or PPN1 [YDR452W]

62. alkaline phosphatase
   adenosine 2'-phosphate + H2O => adenosine + phosphate  (cytoplasm)

Genes: PDE1, PDE2, ADE6, ADO1, AMD1, FAP7, ADK1, ADK2, ADE13, ADE12, DAL2, APA1, GUK1, ADE8, GUA1, HPT1, IMD2, IMD3, IMD4, ADE16, ADE17, YNK1, FUN12, DNM1, YND1, ADE57, ADE1, ADE2, ADE4, TRX2, RNR1, RNR4, RNR3, RNR2, YGK1, YBR242W, PHM8, PPX1, PPN1, PNP1

Subsystem: Purine metabolism